Organism: Saccharomyces cerevisiae S288C
Source: YMDB

Reactions of these enzymes among the pathway's metabolites:
1. CDP-DG(16:0/16:0) + Glycerol 3-phosphate => PGP(16:0/16:0) + hydron + Cytidine monophosphate; enzyme: CDP-diacylglycerol--glycerol-3-phosphate 3-phosphatidyltransferase (PGS1)
2. PGP(16:0/16:0) + water => phosphate + PG(16:0/16:0); enzyme: Phosphatidylglycerophosphatase GEP4, mitochondrial (GEP4)
3. PG(16:0/16:0) + CDP-DG(16:0/16:0) => Cytidine monophosphate + Hydrogen Ion + CL(12:0/14:0/22:1(9Z)/22:1(11Z)); enzyme: Cardiolipin synthase (CRD1)
4. CL(12:0/14:0/22:1(9Z)/22:1(11Z)) => 1-MLCL(0:0/16:0/16:0/16:0); enzyme: Cld1p (N1P9W4)
5. PA(12:0/14:0) + Hydrogen Ion + Cytidine triphosphate => Pyrophosphate + CDP-DG(12:0/14:0); enzyme: Phosphatidate cytidylyltransferase (CDS1), Phosphatidate cytidylyltransferase, mitochondrial (TAM41)
6. CDP-DG(12:0/14:0) + Glycerol 3-phosphate => PGP(16:0/16:0) + Hydrogen Ion + Cytidine monophosphate; enzyme: CDP-diacylglycerol--glycerol-3-phosphate 3-phosphatidyltransferase (PGS1)
7. 2-MLCL(16:0/16:0/16:0/0:0) => CL(12:0/14:0/22:1(9Z)/22:1(11Z)); enzyme: Taz1p (N1NWI7)

Proteins:
Probable 1-acyl-sn-glycerol-3-phosphate acyltransferase (SLC1, YDL052C, P33333); Glycerol-3-phosphate O-acyltransferase 1 (GPT1, YBL011W, P32784); Glycerol-3-phosphate O-acyltransferase 2 (GPT2, YKR067W, P36148); Lysophospholipid acyltransferase (ALE1, YOR175C, Q08548); CDP-diacylglycerol--glycerol-3-phosphate 3-phosphatidyltransferase (PGS1, YCL004W, P25578); Phosphatidate cytidylyltransferase (CDS1, YBR029C, P38221); Cardiolipin synthase (CRD1, YDL142C, Q07560); Lipase 5 (TGL5, YOR081C, Q12043); Lipase 4 (TGL4, YKR089C, P36165); Phosphatidylglycerophosphatase GEP4, mitochondrial (GEP4, YHR100C, P38812); Taz1p (N1NWI7); Cld1p (N1P9W4); Mitochondrial distribution and morphology protein 35 (MDM35, YKL053C-A, O60200); Mitochondrial distribution and morphology protein 10 (MDM10, YAL010C, P18409); Maintenance of mitochondrial morphology protein 1 (MMM1, YLL006W, P41800); Mitochondrial distribution and morphology protein 34 (MDM34, YGL219C, P53083); Phosphatidate cytidylyltransferase, mitochondrial (TAM41, YGR046W, P53230); Protein UPS1, mitochondrial (UPS1, YLR193C, Q05776); Lysophosphatidic acid:oleoyl-CoA acyltransferase 1 (LOA1, YPR139C, Q06508); Mitochondrial distribution and morphology protein 12 (MDM12, YOL009C, Q92328)

Metabolites:
Coenzyme A; Glycerol 3-phosphate; Pyrophosphate; LPA(16:0/0:0); Cytidine triphosphate; Palmityl-CoA; Dihydroxyacetone phosphate; Cytidine monophosphate; NADPH; NADP; hexadec-2-enoyl-CoA; palmitoyl-CoA; hydron; water; phosphate; PA(16:0/16:1(9Z)); CL(12:0/14:0/22:1(9Z)/22:1(11Z)); 1-MLCL(0:0/16:0/16:0/16:0); 2-MLCL(16:0/16:0/16:0/0:0); CDP-DG(12:0/14:0); CDP-DG(16:0/16:0); PA(12:0/14:0); PGP(16:0/16:0); PG(16:0/16:0); Glycerone phosphate

Pathway: Cardiolipin Biosynthesis CL(12:0/14:0/22:1(9Z)/22:1(11Z)) (PW006349)